AGORA 1.03 Ochrobactrum anthropi ATCC 49188: Fatty acid oxidation
Organism: Ochrobactrum anthropi ATCC 49188
9 reactions and 10 genes.

1. acetyl-CoA C-acyltransferase (butanoyl-CoA) (r), EC 2.3.1.16, 2.3.1.9
   Acetyl-CoA + Butanoyl-CoA <=> 3-Oxohexanoyl-CoA + CoA  (cytosol)
   Genes: (g.1468.peg.3489 or g.1468.peg.2773) or (g.1468.peg.2773 or g.1468.peg.3986 or g.1468.peg.3132 or g.1468.peg.407 or g.1468.peg.3489)

2. acetyl-CoA C-acyltransferase (hexanoyl-CoA) (r), EC 2.3.1.9
   Acetyl-CoA + Hexanoyl-CoA (n-C6:0CoA) <=> 3-Oxooctanoyl-CoA + CoA  (cytosol)
   Genes: g.1468.peg.2773 or g.1468.peg.3489

3. acetyl-CoA C-acyltransferase (octanoyl-CoA) (r), EC 2.3.1.16, 2.3.1.9
   Acetyl-CoA + Octanoyl-CoA (n-C8:0CoA) <=> 3-Oxodecanoyl-CoA + CoA  (cytosol)
   Genes: g.1468.peg.3489 or g.1468.peg.2773

4. acetyl-CoA C-acyltransferase (decanoyl-CoA) (r), EC 2.3.1.9
   Acetyl-CoA + Decanoyl-CoA (n-C10:0CoA) <=> 3-Oxododecanoyl-CoA + CoA  (cytosol)
   Genes: g.1468.peg.3489 or g.1468.peg.2773

5. acetyl-CoA C-acyltransferase (dodecanoyl-CoA) (r), EC 2.3.1.16, 2.3.1.9
   Acetyl-CoA + Dodecanoyl-CoA (n-C12:0CoA) <=> 3-Oxotetradecanoyl-CoA + CoA  (cytosol)
   Genes: g.1468.peg.2773 or g.1468.peg.3489

6. acetyl-CoA C-acyltransferase (tetradecanoyl-CoA) (r), EC 2.3.1.155, 2.3.1.16, 2.3.1.9
   Acetyl-CoA + Tetradecanoyl-CoA (n-C14:0CoA) <=> 3-oxopalmitoyl-CoA(4-) + CoA  (cytosol)
   Genes: g.1468.peg.3489 or g.1468.peg.2773

7. fatty-acyl-ACP hydrolase, EC 3.1.2.21
   H2O + Octanoyl-ACP (n-C8:0ACP) => acyl carrier protein + H+ + octanoate (n-C8:0)  (cytosol)
   Genes: g.1468.peg.350

8. Acetyl Coenzyme A Acp Transacylase, EC 2.3.1.-, 2.3.1.179, 2.3.1.180
   acyl carrier protein + Acetyl-CoA <=> Acetyl-ACP + CoA  (cytosol)
   Genes: (g.1468.peg.1960 or g.1468.peg.4269) and g.1468.peg.1640

9. Malonyl Coenzyme A-Acp Transacylase, EC 2.3.1.-, 2.3.1.0, 2.3.1.39
   acyl carrier protein + Malonyl-CoA <=> CoA + Malonyl-[acyl-carrier protein]  (cytosol)
   Genes: g.1468.peg.4137